A KEGG organism pathway
Organism: Shewanella sp. MTB7 (Prokaryotes > Bacteria > other Gammaproteobacteria > Shewanella)
Projected from a reference pathway through KEGG orthologs, so not all of it need apply to this organism.
Only part of this genome's gene assignments is listed here.

[Reaction sequence 1 (genes listed for only part of it)]
(1) L-Glutamate => L-Glutamyl-tRNA(Glu). tRNA(Glu) + L-Glutamate + ATP <=> L-Glutamyl-tRNA(Glu) + Diphosphate + AMP (R05578, EC 6.1.1.17). Catalysed by glutamyl-tRNA synthetase: gltX (HWQ47_09835).
(2) L-Glutamyl-tRNA(Glu) => (S)-4-Amino-5-oxopentanoate. L-Glutamyl-tRNA(Glu) + NADPH + H+ <=> (S)-4-Amino-5-oxopentanoate + tRNA(Glu) + NADP+ (R04109, EC 1.2.1.70). Catalysed by glutamyl-tRNA reductase: hemA (HWQ47_20765).
(3) (S)-4-Amino-5-oxopentanoate => 5-Aminolevulinate. 5-Aminolevulinate <=> (S)-4-Amino-5-oxopentanoate (R02272, EC 5.4.3.8). Catalysed by glutamate-1-semialdehyde 2,1-aminomutase: hemL (HWQ47_07150).
(4) 5-Aminolevulinate => Porphobilinogen. 2 5-Aminolevulinate <=> Porphobilinogen + 2 H2O (R00036, EC 4.2.1.24). Catalysed by porphobilinogen synthase: hemB (HWQ47_03110).
(5) Porphobilinogen => Hydroxymethylbilane. 4 Porphobilinogen + H2O <=> Hydroxymethylbilane + 4 Ammonia (R00084, EC 2.5.1.61). Catalysed by hydroxymethylbilane synthase: hemC (HWQ47_02970).
(6) Hydroxymethylbilane => Uroporphyrinogen III. Reaction R03165.
(7) Uroporphyrinogen III => Coproporphyrinogen III. Uroporphyrinogen III <=> Coproporphyrinogen III + 4 CO2 (R03197, EC 4.1.1.37). Catalysed by uroporphyrinogen decarboxylase: hemE (HWQ47_25195).
(8) Coproporphyrinogen III => Protoporphyrinogen IX. Coproporphyrinogen III + Oxygen <=> Protoporphyrinogen IX + 2 CO2 + 2 H2O (R03220, EC 1.3.3.3). Catalysed by coproporphyrinogen III oxidase: hemF (HWQ47_00255). Alternatively: Coproporphyrinogen III + 2 S-Adenosyl-L-methionine <=> Protoporphyrinogen IX + 2 CO2 + 2 L-Methionine + 2 5'-Deoxyadenosine (R06895, EC 1.3.98.3). Catalysed by oxygen-independent coproporphyrinogen III oxidase: hemN (HWQ47_00525).
(9) Protoporphyrinogen IX => Protoporphyrin. Protoporphyrinogen IX + 3 Quinone <=> Protoporphyrin + 3 Hydroquinone (R09489, EC 1.3.5.3). Catalysed by menaquinone-dependent protoporphyrinogen oxidase: hemG (HWQ47_00180), hemG (HWQ47_00190), hemG (HWQ47_04415).
(10) Protoporphyrin => Heme. Protoporphyrin + Fe2+ <=> Heme + 2 H+ (R00310, EC 4.98.1.1). Catalysed by protoporphyrin/coproporphyrin ferrochelatase: hemH (HWQ47_07985).

[Reaction sequence 2 (genes listed for only part of it)]
(1) Cob(II)yrinate a,c diamide => Adenosyl cobyrinate a,c diamide. 2 ATP + 2 Cob(II)yrinate a,c diamide + [Reduced NADPH---hemoprotein reductase] <=> 2 Triphosphate + 2 Adenosyl cobyrinate a,c diamide + [Oxidized NADPH---hemoprotein reductase] (R12184, EC 2.5.1.17). Catalysed by cob(I)alamin adenosyltransferase: cobO (HWQ47_04820).
(2) Adenosyl cobyrinate a,c diamide => Adenosyl cobyrinate hexaamide. Reaction R05225.
(3) Adenosyl cobyrinate hexaamide => Adenosyl cobinamide. Reaction R07302.
(4) Adenosyl cobinamide => Adenosyl cobinamide phosphate. Adenosyl cobinamide + ATP <=> Adenosyl cobinamide phosphate + ADP (R05221, EC 2.7.1.156). Catalysed by adenosylcobinamide kinase / adenosylcobinamide-phosphate guanylyltransferase: cobU (HWQ47_04810). Alternatively: Adenosyl cobinamide + GTP <=> Adenosyl cobinamide phosphate + GDP (R06558, EC 2.7.1.156). Catalysed by adenosylcobinamide kinase / adenosylcobinamide-phosphate guanylyltransferase: cobU.
(5) Adenosyl cobinamide phosphate => Adenosine-GDP-cobinamide. Adenosyl cobinamide phosphate + GTP <=> Adenosine-GDP-cobinamide + Diphosphate (R05222, EC 2.7.7.62). Catalysed by adenosylcobinamide kinase / adenosylcobinamide-phosphate guanylyltransferase: cobU.
(6) New starting compound: Dimethylbenzimidazole => N1-(5-Phospho-alpha-D-ribosyl)-5,6-dimethylbenzimidazole. Nicotinate D-ribonucleotide + Dimethylbenzimidazole <=> Nicotinate + N1-(5-Phospho-alpha-D-ribosyl)-5,6-dimethylbenzimidazole + H+ (R04148, EC 2.4.2.21). Catalysed by nicotinate-nucleotide--dimethylbenzimidazole phosphoribosyltransferase: cobT (HWQ47_04800).
(7) N1-(5-Phospho-alpha-D-ribosyl)-5,6-dimethylbenzimidazole => alpha-Ribazole. Reaction R04594.
(8) Adenosine-GDP-cobinamide + alpha-Ribazole => Cobamide coenzyme. Reaction R05223.

[Further reactions]
* Uroporphyrinogen III => Precorrin 2. 2 S-Adenosyl-L-methionine + Uroporphyrinogen III <=> 2 S-Adenosyl-L-homocysteine + Precorrin 2 (R03194, EC 2.1.1.107). Catalysed by uroporphyrin-III C-methyltransferase: cobA (HWQ47_04385), cobA (HWQ47_16080); uroporphyrin-III C-methyltransferase: HWQ47_02960.
* Coproporphyrin III => Fe-coproporphyrin III. Fe-coproporphyrin III + 2 H+ <=> Coproporphyrin III + Fe2+ (R11329, EC 4.99.1.9). Catalysed by protoporphyrin/coproporphyrin ferrochelatase: hemH.
* Cob(I)yrinate a,c diamide => Adenosyl cobyrinate a,c diamide. Cob(I)yrinate a,c diamide + ATP <=> Adenosyl cobyrinate a,c diamide + Triphosphate (R05220, EC 2.5.1.17). Catalysed by cob(I)alamin adenosyltransferase: cobO.
* Uroporphyrinogen I => Coproporphyrinogen I. Uroporphyrinogen I <=> Coproporphyrinogen I + 4 CO2 (R04972, EC 4.1.1.37). Catalysed by uroporphyrinogen decarboxylase: hemE.
* Fe2+ => Fe3+. Oxygen + 4 Fe2+ + 4 H+ <=> 4 Fe3+ + 2 H2O (R00078, EC 1.16.3.1). Catalysed by bacterioferritin: bfr (HWQ47_20485), bfr (HWQ47_20490).
* Heme => Heme O. Heme + H2O + trans,trans-Farnesyl diphosphate <=> Heme O + Diphosphate (R07411, EC 2.5.1.141). Catalysed by heme o synthase: cyoE (HWQ47_01495).
* Heme O => Heme A. Heme O + H2O + 2 Acceptor <=> Heme A + 2 Reduced acceptor (R07412, EC 1.17.99.9). Catalysed by heme a synthase: HWQ47_01500.
* Heme => Biliverdin-IX-delta + Fe2+. Heme + 3 Reduced acceptor + 3 Oxygen <=> Biliverdin-IX-delta + CO + Fe2+ + 3 Acceptor + 3 H2O (R11816, EC 1.14.99.58). Catalysed by heme oxygenase (biliverdin-IX-beta and delta-forming): hutZ (HWQ47_05070).
* Heme => Biliverdin-IX-beta + Fe2+. Heme + 3 Reduced acceptor + 3 Oxygen <=> Biliverdin-IX-beta + CO + Fe2+ + 3 Acceptor + 3 H2O (R11817, EC 1.14.99.58). Catalysed by heme oxygenase (biliverdin-IX-beta and delta-forming): hutZ.
* Cob(I)alamin => Cobamide coenzyme. ATP + Cob(I)alamin <=> Triphosphate + Cobamide coenzyme (R01492, EC 2.5.1.17). Catalysed by cob(I)alamin adenosyltransferase: cobO.
* Cobinamide => Adenosyl cobinamide. ATP + Cobinamide <=> Triphosphate + Adenosyl cobinamide (R07268, EC 2.5.1.17). Catalysed by cob(I)alamin adenosyltransferase: cobO.

Name of this pathway: Porphyrin metabolism - Shewanella sp. MTB7
KEGG pathway shem00860
Class: Metabolism > Metabolism of cofactors and vitamins

[Modules complete in this genome]
* Heme biosynthesis, plants and bacteria, glutamate => heme (M00121)
* Cobalamin biosynthesis, cobyrinate a,c-diamide => cobalamin (M00122)
